One subsystem of 1812935.7 (emmamglass/ProbioticsAndWomensHealth), a genome-scale metabolic model of Enterobacter roggenkampii: 8 reactions and 4 genes.
The model file names no subsystems; reactions are grouped by the subsystem or pathway that their identifiers have in BiGG, VMH, KEGG or MetaCyc, so a group may be only a fragment of its pathway.
The model names genes by KEGG entries, such as met:M446_1329. These are probably homologs, not this organism's own genes.

1. 4-fluoromuconolactone lyase (decyclizing), EC 5.5.1.1
   4-Fluoromuconolactone → 3-Fluoro-cis,cis-muconate + H+  (cytosol)
   Genes: met:M446_1329

2. 4-fluorobenzoate,NADH:oxygen oxidoreductase (1,2-hydroxylating), EC 1.14.12.10
   4-Fluorobenzoate + NADH + O2 + H+ ⇌ 4-Fluorocyclohexadiene-cis,cis-1,2-diol-1-carboxylate + NAD  (cytosol)
   Genes: hfr:G5S34_06735

3. 2-fluorobenzoate,NADH:oxygen oxidoreductase (1,2-hydroxylating), EC 1.14.12.10
   2-Fluorobenzoate + NADH + O2 + H+ ⇌ 2-Fluorocyclohexadiene-cis,cis-1,2-diol-1-carboxylate + NAD  (cytosol)
   Genes: hfr:G5S34_06735

4. 3-fluorobenzoate,NADH:oxygen oxidoreductase (1,2-hydroxylating), EC 1.14.12.10
   3-Fluorobenzoate + NADH + O2 + H+ ⇌ 3-Fluorocyclohexadiene-cis,cis-1,2-diol-1-carboxylate + NAD  (cytosol)
   Genes: hfr:G5S34_06735

5. 2-fluorobenzoate,NADH:oxygen oxidoreductase (1,2-hydroxylating), EC 1.14.12.10
   NADH + O2 + H+ + 2-Fluorobenzoate ⇌ 6-Fluorocyclohexadiene-cis,cis-1,2-diol-1-carboxylate + NAD  (cytosol)
   Genes: hfr:G5S34_06735

6. 3-fluorobenzoate,NADH:oxygen oxidoreductase (1,2-hydroxylating), EC 1.14.12.10
   NADH + O2 + H+ + 3-Fluorobenzoate ⇌ 5-Fluorocyclohexadiene-cis,cis-1,2-diol-1-carboxylate + NAD  (cytosol)
   Genes: hfr:G5S34_06735

7. 5-fluoromuconolactone lactonohydrolase, EC 3.1.1.45
   5-Fluoromuconolactone + H2O ⇌ F- + 2 H+ + Maleylacetate  (cytosol)
   Genes: ern:BFV67_21160 or lgl:AO203_08880

8. 4-fluoromuconolactone lactonohydrolase, EC 3.1.1.45
   H2O + 4-Fluoromuconolactone ⇌ 2 H+ + F- + Maleylacetate  (cytosol)
   Genes: ern:BFV67_21160 or lgl:AO203_08880

Genes: met:M446_1329, hfr:G5S34_06735, ern:BFV67_21160, lgl:AO203_08880

Subsystem: Fluorobenzoate degradation